One subsystem of Pelotomaculum_0 (cgj-tang/MAMBO_MCMC_run), a genome-scale metabolic model of Pelotomaculum thermopropionicum SI: 4 reactions and 6 genes.
The model file names no subsystems; reactions are grouped by the subsystem or pathway that their identifiers have in BiGG, VMH, KEGG or MetaCyc, so a group may be only a fragment of its pathway.

- ATP + L-Alanine + UDP-MurNAc -> ADP + Phosphate + H+ + UDP-N-acetylmuramoyl-L-alanine in the cytosol_0. UDP-N-acetylmuramate:L-alanine ligase (ADP-forming) (EC 6.3.2.8), encoded by fig|370438.4.peg.2090.
- ATP + D-Glutamate + UDP-N-acetylmuramoyl-L-alanine -> ADP + Phosphate + H+ + UDP-N-acetylmuramoyl-L-alanyl-D-glutamate in the cytosol_0. UDP-N-acetylmuramoyl-L-alanine:D-glutamate ligase(ADP-forming) (EC 6.3.2.9), encoded by fig|370438.4.peg.2094.
- L-Glutamate <-> D-Glutamate in the cytosol_0. glutamate racemase (EC 5.1.1.3), encoded by ((fig|370438.4.peg.890) or (fig|370438.4.peg.1038)) or (fig|370438.4.peg.2022).
- D-Glutamate <-> H2O + 5-Oxo-D-proline in the cytosol_0. D glutamate hydro lyase cyclizing 5 oxo D proline forming (EC 4.2.1.48), encoded by fig|370438.4.peg.578.

Subsystem: D-Glutamine and D-glutamate metabolism